Path2Models BMID000000140579: Pyrimidine metabolism
Organism: Acidiphilium multivorum (strain DSM 11245 / JCM 8867 / AIU301)
58 reactions and 59 genes.
The model assigns no subsystems; reactions are grouped by the KEGG pathway of their KEGG reaction, so a group may be only a fragment of its pathway. Arrows are two-way because the pipeline did not curate directions.

1. ATP:UMP phosphotransferase, EC 2.7.4.14, 2.7.4.22, 2.7.4.25, 2.7.4.4
   UDP + ADP <-> ATP + UMP(2-)  (intracellular)
   Genes: ACMV_28780 or ACMV_00300 or MetaCyc_GI8V_30_MONOMER or MetaCyc_GI8V_2928_MONOMER
   KEGG R00158

2. UMP:diphosphate phospho-alpha-D-ribosyltransferase, EC 2.4.2.9
   uracil + 5-phosphoribosyl diphosphate <-> diphosphate(3-) + UMP(2-)  (intracellular)
   Genes: ACMV_21350 or MetaCyc_GI8V_2171_MONOMER
   KEGG R00966

3. Orotidine-5'-phosphate:diphosphate phospho-alpha-D-ribosyl-transferase, EC 2.4.2.10
   orotate + 5-phosphoribosyl diphosphate <-> diphosphate(3-) + orotidine 5'-phosphate(3-)  (intracellular)
   Genes: ACMV_06410 or MetaCyc_GI8V_650_MONOMER
   KEGG R01870

4. orotidine-5'-phosphate carboxy-lyase (UMP-forming), EC 4.1.1.23
   H(+) + orotidine 5'-phosphate(3-) <-> CO(2) + UMP(2-)  (intracellular)
   Genes: ACMV_17670 or MetaCyc_GI8V_1796_MONOMER
   KEGG R00965

5. N-Carbamoyl-beta-alanine amidohydrolase, EC 3.5.1.6
   2 H(+) + H2O + N-carbamoyl-beta-alaninate <-> CO(2) + beta-alanine zwitterion + NH4(+)  (intracellular)
   KEGG R00905

6. CTP aminohydrolase, EC 3.5.4.13
   H(+) + H2O + CTP(3-) <-> UTP (3-) + NH4(+)  (intracellular)
   Genes: ACMV_15520
   KEGG R00568

7. UTP:ammonia ligase (ADP-forming), EC 6.3.4.2
   2 H(+) + CTP(3-) + ADP + phosphate <-> UTP (3-) + NH4(+) + ATP  (intracellular)
   Genes: ACMV_12790
   KEGG R00571

8. dCTP aminohydrolase, EC 3.5.4.13, 3.5.4.14
   H(+) + H2O + dCTP(3-) <-> NH4(+) + dUTP(3-)  (intracellular)
   Genes: ACMV_15520 or MetaCyc_GI8V_1575_MONOMER
   KEGG R02325

9. 2'-Deoxyuridine 5'-triphosphate:oxydized-thioredoxin 2'-oxidoreductase, EC 1.17.4.2
   thioredoxin disulfide + H2O + dUTP(3-) <-> UTP (3-) + thioredoxin  (intracellular)
   Genes: ACMV_P3_00310
   KEGG R02023

10. 2'-Deoxyuridine 5'-diphosphate:oxidized-thioredoxin 2'-oxidoreductase, EC 1.17.4.1
   thioredoxin + UDP <-> thioredoxin disulfide + H2O + dUDP  (intracellular)
   Genes: ACMV_02100 or ACMV_11330 or ACMV_11340 or MetaCyc_GI8V_214_MONOMER or MetaCyc_GI8V_1149_MONOMER or MetaCyc_GI8V_1150_MONOMER
   KEGG R02018

11. ATP:dUDP phosphotransferase, EC 2.7.4.6
   H(+) + ATP + dUDP <-> dUTP(3-) + ADP  (intracellular)
   Genes: ACMV_13570
   KEGG R02331

12. dUTP nucleotidohydrolase, EC 3.6.1.19, 3.6.1.23
   H2O + dUTP(3-) <-> H(+) + diphosphate(3-) + dUMP  (intracellular)
   Genes: ACMV_17720 or ACMV_17090 or MetaCyc_GI8V_1801_MONOMER
   KEGG R02100

13. 5,10-methylenetetrahydrofolate,NADPH:dUMP C-methyltransferase, EC 2.1.1.148
   H(+) + (6R)-5,10-methylenetetrahydrofolate + dUMP + NADPH <-> dTMP + NADP(+) + (6S)-5,6,7,8-tetrahydrofolate  (intracellular)
   Genes: ACMV_00690 or MetaCyc_GI8V_71_MONOMER
   KEGG R06613

14. ATP:dTMP phosphotransferase, EC 2.7.4.12, 2.7.4.9
   dTDP + ADP <-> dTMP + ATP  (intracellular)
   Genes: ACMV_09170 or MetaCyc_GI8V_929_MONOMER
   KEGG R02094

15. ATP:thymidine 5'-phosphotransferase, EC 2.7.1.21
   H(+) + dTMP + ADP <-> ATP + thymidine  (intracellular)
   KEGG R01567

16. thymidine:phosphate deoxy-alpha-D-ribosyltransferase, EC 2.4.2.2, 2.4.2.4
   thymidine + phosphate <-> thymine + 2-deoxy-alpha-D-ribose 1-phosphate(2-)  (intracellular)
   KEGG R01570

17. 5,6-Dihydrothymine:NADP+ oxidoreductase, EC 1.3.1.2
   H(+) + thymine + NADPH <-> NADP(+) + 5,6-dihydrothymine  (intracellular)
   KEGG R01415

18. 5,6-Dihydrothymine amidohydrolase, EC 3.5.2.2
   H2O + 5,6-dihydrothymine <-> H(+) + 3-ureido-isobutyrate  (intracellular)
   Genes: MetaCyc_GI8V_298_MONOMER
   KEGG R03055

19. NADPH:oxidized-thioredoxin oxidoreductase, EC 1.6.4.5, 1.8.1.9
   H(+) + thioredoxin disulfide + NADPH <-> thioredoxin + NADP(+)  (intracellular)
   Genes: ACMV_14980 or ACMV_27590 or MetaCyc_GI8V_2808_MONOMER
   KEGG R02016

20. 3-hydroxypropionate:NADP+ oxidoreductase, EC 1.1.1.-, 1.1.1.298
   H(+) + 3-oxopropanoate + NADPH <-> NADP(+) + 3-hydroxypropanoate  (intracellular)
   Genes: ACMV_18210
   KEGG R09289

21. 5,6-Dihydrouracil:NADP+ oxidoreductase, EC 1.3.1.1, 1.3.1.2
   H(+) + uracil + NADPH <-> NADP(+) + 5,6-dihydrouracil  (intracellular)
   KEGG R00978

22. 5,6-Dihydrouracil amidohydrolase, EC 3.5.2.2
   H2O + 5,6-dihydrouracil <-> H(+) + N-carbamoyl-beta-alaninate  (intracellular)
   Genes: MetaCyc_GI8V_298_MONOMER
   KEGG R02269

23. 2'-Deoxyuridine 5'-triphosphate:oxydized-thioredoxin 2'-oxidoreductase, EC 1.17.4.2
   thioredoxin + CTP(3-) <-> thioredoxin disulfide + H2O + dCTP(3-)  (intracellular)
   Genes: ACMV_P3_00310
   KEGG R02022

24. ATP:dCDP phosphotransferase, EC 2.7.4.6
   H(+) + ATP + dCDP <-> dCTP(3-) + ADP  (intracellular)
   Genes: ACMV_13570 or MetaCyc_GI8V_1378_MONOMER
   KEGG R02326

25. Deoxycytidine triphosphate:DNA deoxynucleotidyltransferase (DNA-directed), EC 2.7.7.7
   diphosphate(3-) + DNA <-> dCTP(3-) + DNA  (intracellular)
   Genes: ACMV_09160 or ACMV_14850 or ACMV_15500 or ACMV_22450 or ACMV_22920 or ACMV_27240 or ACMV_27390 or ACMV_30960
   KEGG R00377

26. deoxythymidine triphosphate:DNA deoxynucleotidyltransferase (DNA-directed), EC 2.7.7.7
   diphosphate(3-) + DNA <-> dTTP(3-) + DNA  (intracellular)
   Genes: ACMV_09160 or ACMV_14850 or ACMV_15500 or ACMV_22450 or ACMV_22920 or ACMV_27240 or ACMV_27390 or ACMV_30960
   KEGG R00378

27. ATP:dTDP phosphotransferase, EC 2.7.4.6
   H(+) + dTDP + ATP <-> dTTP(3-) + ADP  (intracellular)
   Genes: ACMV_13570 or MetaCyc_GI8V_1378_MONOMER
   KEGG R02093

28. 2'-Deoxycytidine diphosphate:oxidized-thioredoxin 2'-oxidoreductase, EC 1.17.4.1
   thioredoxin + CDP <-> thioredoxin disulfide + H2O + dCDP  (intracellular)
   Genes: ACMV_02100 or ACMV_11330 or ACMV_11340
   KEGG R02024

29. ATP:dCMP phosphotransferase, EC 2.7.4.14, 2.7.4.25, 2.7.4.-
   dCDP + ADP <-> dCMP(2-) + ATP  (intracellular)
   Genes: ACMV_00300 or MetaCyc_GI8V_30_MONOMER
   KEGG R01665

30. dCDP nucleotidohydrolase, EC 3.6.1.12, 3.6.1.15, 3.6.1.19, 3.6.1.6, 3.6.1.9
   H2O + dCDP <-> H(+) + dCMP(2-) + phosphate  (intracellular)
   Genes: ACMV_00300
   KEGG R01667

31. 5,10-Methylenetetrahydrofolate:dUMP C-methyltransferase, EC 2.1.1.45
   (6R)-5,10-methylenetetrahydrofolate + dUMP <-> dTMP + dihydrofolate(2-)  (intracellular)
   KEGG R02101

32. ATP:dUMP phosphotransferase, EC 2.7.4.14, 2.7.4.22, 2.7.4.25, 2.7.4.4, 2.7.4.9, 2.7.4.-
   dUDP + ADP <-> dUMP + ATP  (intracellular)
   Genes: ACMV_09170
   KEGG R02098

33. UTP:RNA uridylyltransferase, EC 2.7.7.48, 2.7.7.52, 2.7.7.6
   diphosphate(3-) + A 3'-phosphopolynucleotide <-> UTP (3-) + A 3'-phosphopolynucleotide  (intracellular)
   Genes: ACMV_06040 or ACMV_21660 or ACMV_21950 or ACMV_21960
   KEGG R00443

34. polyribonucleotide:phosphate uridylyltransferase, EC 2.7.7.8
   UDP + A 3'-phosphopolynucleotide <-> A 3'-phosphopolynucleotide + phosphate  (intracellular)
   Genes: ACMV_04590
   KEGG R00438

35. CTP:RNA cytidylyltransferase (DNA-directed), EC 2.7.7.48, 2.7.7.6
   A 3'-phosphopolynucleotide + CTP(3-) <-> diphosphate(3-) + A 3'-phosphopolynucleotide  (intracellular)
   Genes: ACMV_06040 or ACMV_21660 or ACMV_21950 or ACMV_21960
   KEGG R00442

36. polyribonucleotide:phosphate cytidylyltransferase, EC 2.7.7.8
   CDP + A 3'-phosphopolynucleotide <-> A 3'-phosphopolynucleotide + phosphate  (intracellular)
   Genes: ACMV_04590
   KEGG R00440

37. Uridine triphosphate pyrophosphohydrolase, EC 3.1.3.31, 3.1.4.1, 3.6.1.19, 3.6.1.23, 3.6.1.8, 3.6.1.9
   H(+) + diphosphate(3-) + UMP(2-) <-> UTP (3-) + H2O  (intracellular)
   Genes: ACMV_18040 or ACMV_17090
   KEGG R00662

38. ATP:UDP phosphotransferase, EC 2.7.4.6
   H(+) + UDP + ATP <-> UTP (3-) + ADP  (intracellular)
   Genes: ACMV_13570 or MetaCyc_GI8V_1378_MONOMER
   KEGG R00156

39. UTP:L-glutamine amido-ligase (ADP-forming), EC 6.3.4.2
   2 H(+) + CTP(3-) + ADP + L-glutamate + phosphate <-> UTP (3-) + H2O + ATP + L-glutamine zwitterion  (intracellular)
   Genes: ACMV_12790 or MetaCyc_GI8V_1299_MONOMER
   KEGG R00573

40. hydrogen-carbonate:L-glutamine amido-ligase (ADP-forming, carbamate-phosphorylating), EC 6.3.5.5
   H2O + 2 ATP + L-glutamine zwitterion + bicarbonate <-> 2 H(+) + carbamoyl phosphate(2-) + 2 ADP + L-glutamate + phosphate  (intracellular)
   Genes: ACMV_09750 or ACMV_09760 or MetaCyc_GI8V_990_MONOMER or MetaCyc_GI8V_991_MONOMER
   KEGG R00575

41. carbamoyl-phosphate:L-aspartate carbamoyltransferase, EC 2.1.3.2
   H(+) + N-carbamoyl-L-aspartate(2-) + phosphate <-> carbamoyl phosphate(2-) + L-aspartate(1-)  (intracellular)
   Genes: ACMV_11390 or MetaCyc_GI8V_1156_MONOMER
   KEGG R01397

42. UTP phosphohydrolase, EC 3.1.3.31, 3.1.3.8, 3.6.1.15, 3.6.1.28, 3.6.1.3, 3.6.1.39, 3.6.1.5, 3.6.1.6, 3.6.1.9, 3.6.3.44, 3.6.4.1, 3.6.4.12, 3.6.4.13, 3.6.4.2, 3.6.4.8, 3.6.4.9
   H(+) + H(+) + UDP + phosphate <-> UTP (3-) + H2O  (intracellular)
   KEGG R00159

43. CTP diphosphohydrolase (diphosphate-forming), EC 3.6.1.-, 3.6.1.19, 3.6.1.8
   H2O + CTP(3-) <-> H(+) + diphosphate(3-) + CMP  (intracellular)
   Genes: ACMV_18040
   KEGG R00515

44. Cytosine aminohydrolase, EC 3.5.4.1
   H(+) + H2O + cytosine <-> NH4(+) + uracil  (intracellular)
   KEGG R00974

45. Cytidine aminohydrolase, EC 3.5.4.5
   H(+) + H2O + cytidine <-> NH4(+) + uridine  (intracellular)
   KEGG R01878

46. GTP:uridine 5'-phosphotransferase, EC 2.7.1.48
   H(+) + uridine + GTP <-> H(+) + GDP(2-) + UMP(2-)  (intracellular)
   KEGG R00968

47. GTP:cytidine 5'-phosphotransferase, EC 2.7.1.-, 2.7.1.48
   H(+) + cytidine + GTP <-> H(+) + GDP(2-) + CMP  (intracellular)
   KEGG R00517

48. UDP-glucose glucophosphohydrolase, EC 3.6.1.45, 3.6.1.8, 3.6.1.9
   H2O + UDP-D-glucose(2-) <-> 2 H(+) + UMP(2-) + alpha-D-glucose 1-phosphate(2-)  (intracellular)
   Genes: ACMV_18040
   KEGG R00287

49. ATP:uridine 5'-phosphotransferase, EC 2.7.1.48
   H(+) + ADP + UMP(2-) <-> uridine + ATP  (intracellular)
   KEGG R00964

50. Uridine:phosphate alpha-D-ribosyltransferase, EC 2.4.2.2, 2.4.2.3
   uridine + phosphate <-> uracil + alpha-D-ribose 1-phosphate(2-)  (intracellular)
   KEGG R01876

51. (S)-dihydroorotate:fumarate oxidoreductase, EC 1.3.98.1
   orotate + succinate(2-) <-> (S)-dihydroorotate + fumarate(2-)  (intracellular)
   Genes: ACMV_22050
   KEGG R01867

52. (S)-dihydroorotate amidohydrolase, EC 3.5.2.3
   H2O + (S)-dihydroorotate <-> H(+) + N-carbamoyl-L-aspartate(2-)  (intracellular)
   Genes: ACMV_02930 or ACMV_11400 or MetaCyc_GI8V_1157_MONOMER
   KEGG R01993

53. (S)-dihydroorotate:quinone oxidoreductase, EC 1.3.5.2
   orotate + a quinol <-> a quinone + (S)-dihydroorotate  (intracellular)
   Genes: ACMV_22050
   KEGG R01868

54. (S)-dihydroorotate:NAD+ oxidoreductase, EC 1.3.1.14, 1.3.3.2, 1.3.99.11
   H(+) + NADH(2-) + orotate <-> (S)-dihydroorotate + NAD(+)  (intracellular)
   Genes: ACMV_22050
   KEGG R01869

55. ATP:cytidine 5'-phosphotransferase, EC 2.7.1.-, 2.7.1.48, 2.7.1.76
   H(+) + CMP + ADP <-> ATP + cytidine  (intracellular)
   KEGG R00513

56. ATP:CDP phosphotransferase, EC 2.7.4.3, 2.7.4.6
   H(+) + CDP + ATP <-> CTP(3-) + ADP  (intracellular)
   Genes: ACMV_13570 or MetaCyc_GI8V_1378_MONOMER
   KEGG R00570

57. CTP phosphohydrolase, EC 3.1.3.2, 3.1.3.8, 3.1.4.16, 3.1.4.37, 3.6.1.15, 3.6.1.28, 3.6.1.3, 3.6.1.5, 3.6.1.6, 3.6.1.9, 3.6.3.44, 3.6.4.1, 3.6.4.12, 3.6.4.13, 3.6.4.2, 3.6.4.8, 3.6.4.9
   H2O + CTP(3-) <-> H(+) + CDP + phosphate  (intracellular)
   KEGG R00569

58. ATP:CMP phosphotransferase, EC 2.7.4.14, 2.7.4.25, 2.7.4.3
   CDP + ADP <-> ATP + CMP  (intracellular)
   Genes: ACMV_00300 or MetaCyc_GI8V_30_MONOMER
   KEGG R00512

Genes: ACMV_02100, ACMV_11330, ACMV_11340, MetaCyc_GI8V_214_MONOMER, MetaCyc_GI8V_1149_MONOMER, MetaCyc_GI8V_1150_MONOMER, ACMV_28780, ACMV_00300, MetaCyc_GI8V_30_MONOMER, MetaCyc_GI8V_2928_MONOMER, ACMV_00690, MetaCyc_GI8V_71_MONOMER, ACMV_09750, ACMV_09760, MetaCyc_GI8V_990_MONOMER, MetaCyc_GI8V_991_MONOMER, ACMV_11390, MetaCyc_GI8V_1156_MONOMER, ACMV_02930, ACMV_11400, MetaCyc_GI8V_1157_MONOMER, ACMV_22050, ACMV_06410, MetaCyc_GI8V_650_MONOMER, ACMV_04590, ACMV_06040, ACMV_21660, ACMV_21950, ACMV_21960, ACMV_13570, MetaCyc_GI8V_1378_MONOMER, ACMV_15520, ACMV_12790, MetaCyc_GI8V_1299_MONOMER, ACMV_21350, MetaCyc_GI8V_2171_MONOMER, ACMV_14980, ACMV_27590, MetaCyc_GI8V_2808_MONOMER, ACMV_P3_00310, MetaCyc_GI8V_1575_MONOMER, ACMV_09160, ACMV_14850, ACMV_15500, ACMV_22450, ACMV_22920, ACMV_27240, ACMV_27390, ACMV_30960, ACMV_17720, ACMV_17090, MetaCyc_GI8V_1801_MONOMER, ACMV_09170, MetaCyc_GI8V_929_MONOMER, ACMV_17670, MetaCyc_GI8V_1796_MONOMER, ACMV_18040, ACMV_18210, MetaCyc_GI8V_298_MONOMER